Porphyrin and chlorophyll metabolism in an organism or community that the file does not name
Subsystem of 1313.14091 (emmamglass/ProbioticsAndWomensHealth), a genome-scale metabolic model of an organism or community that the file does not name. It holds 10 reactions and 14 genes.
The model file names no subsystems; reactions are grouped by the subsystem or pathway that their identifiers have in BiGG, VMH, KEGG or MetaCyc, so a group may be only a fragment of its pathway.
The model names genes by KEGG entries, such as tvu:AB849_013105. These are probably homologs, not this organism's own genes.

- Hydroxymethylbilane <-> UroporphyrinogenIII + H2O in the cytosol. Hydroxymethylbilane hydro-lyase(cyclizing) (EC 4.2.1.75), encoded by tvu:AB849_013105.
- 2 S-Adenosyl-L-methionine + UroporphyrinogenIII <-> Precorrin 2 + 2 S-Adenosyl-homocysteine + H+ in the cytosol. Uroporphyrinogen Methyltransferase (EC 2.1.1.107), encoded by tvu:AB849_013105.
- Cobalt-precorrin 5B + S-Adenosyl-L-methionine <-> Cobalt-precorrin 6 + S-Adenosyl-homocysteine + H+ in the cytosol. S-Adenosyl-L-Methionine:Cobalt-Precorrin-5B (C1)-Methyltransferase (EC 2.1.1.195), encoded by fpra:CG447_11805 or pth:PTH_0951 or fpr:FP2_02770 or fpa:FPR_29210.
- CoproporphyrinogenIII + 2 S-Adenosyl-L-methionine <-> 2 L-Methionine + ProtoporphyrinogenIX + 2 5'-Deoxyadenosine + 2 CO2 in the cytosol. Coproporphyrinogen-Iii:S-Adenosyl-L-Methionine Oxidoreductase(Decarboxylating) (EC 1.3.98.3, 1.3.99.22), encoded by bwh:A9C19_05950 or mhg:MHY_08590.
- 3 O2 + 2 ProtoporphyrinogenIX <-> 6 H2O + 2 Protoporphyrin in the cytosol. Protoporphyrinogen-IX:oxygen oxidoreductase (EC 1.3.3.4), no gene assigned.
- Protoporphyrin + Fe2+ <-> Heme + 2 H+ in the cytosol. FCLT (EC 4.99.1.1), encoded by spv:SPH_1111.
- Co2+ + Sirohydrochlorin <-> Cobalt-precorrin 2 + 2 H+ in the cytosol. Anaerobic Cobalt Chelatase (EC 4.99.1.3), encoded by kal:KALB_1452 or lgo:JCM16774_2166.
- Adenosyl cobyrinate diamide + 4 H2O + 4 ATP + 4 L-Glutamine <-> Adenosylcobyric acid + 4 ADP + 4 Phosphate + 4 L-Glutamate + 4 H+ in the cytosol. adenosylcobyric acid synthase (glutamine-hydrolysing) (EC 6.3.5.10), encoded by cbb:CLD_3646.
- Dimethylbenzimidazole + Nicotinate ribonucleotide <-> H+ + Niacin + alpha-Ribazole 5'-phosphate in the cytosol. CobT (EC 2.4.2.21), encoded by bpsa:BBU_1201.
- alpha-Ribazole 5'-phosphate + H2O -> alpha-Ribazole + Phosphate in the cytosol. alpha-ribazole 5-phosphate phosphatase (EC 3.1.3.73), encoded by thep:DYI95_010310 or bpro:PMF13cell1_03450.